699035.5 (emmamglass/PATHGENN): Benzoate degradation
Organism: Clostridioides difficile M120
4 reactions and 8 genes.
The model file names no subsystems; reactions are grouped by the subsystem or pathway that their identifiers have in BiGG, VMH, KEGG or MetaCyc, so a group may be only a fragment of its pathway.
The model names genes by KEGG entries, such as rsc:RCFBP_11121. These are probably homologs, not this organism's own genes.

reaction | equation | compartment | EC | gene rule | PMID
rxn02483_c: 4-Carboxymuconolactone carboxy-lyase | 4-Carboxymuconolactone + H+ => CO2 + 3-oxoadipate-enol-lactone | cytosol | 4.1.1.44 | rsc:RCFBP_11121 | -
rxn02144_c: 4-Carboxymethylbut-3-en-4-olide enol-lactonohydrolase | 3-oxoadipate-enol-lactone + H2O <=> 3-Oxoadipate + H+ | cytosol | 3.1.1.24 | fsu:Fisuc_1824 or bcl:ABC1120 or pmat:BBI11_05290 or hru:Halru_2066 or play:DNR44_016215 | -
rxn15641_c: 2,5-Dihydro-5-oxofuran-2-acetate lyase (decyclizing) | cis,cis-Muconate + H+ <=> (+)-Muconolactone | cytosol | 5.5.1.1 | psuu:Psuf_018500 | -
rxn34632_c: (S)-3-Hydroxybutanoyl-CoA:NADP+ oxidoreductase | NADPH + H+ + Acetoacetyl-CoA <=> NADP + (S)-3-Hydroxybutyryl-CoA | cytosol | 1.1.1.157 | cdf:CD630_10580 | -

Genes: fsu:Fisuc_1824, bcl:ABC1120, pmat:BBI11_05290, hru:Halru_2066, play:DNR44_016215, rsc:RCFBP_11121, psuu:Psuf_018500, cdf:CD630_10580